Butanoate metabolism in Lacticaseibacillus rhamnosus
Subsystem of Lactobacillus rhamnosus strain Lrh47 (Tjmoutinho/Lactobacillus), a genome-scale metabolic model of Lacticaseibacillus rhamnosus. It holds 3 reactions and 3 genes.
The model file names no subsystems; reactions are grouped by the subsystem or pathway that their identifiers have in BiGG, VMH, KEGG or MetaCyc, so a group may be only a fragment of its pathway.

reaction | equation | compartment | EC | gene rule | PMID
rxn02115_c: (R)-Acetoin racemase | ACTN <=> (S)-Acetoin | cytosol | 5.1.2.4 | 47715_._280_._peg_._2031 | -
rxn02527_c: rxn02527 | NADH + H+ + Butanal <=> NAD + n-Butanol | cytosol | 1.1.1.- | 47715_._280_._peg_._1694 | -
rxn00988_c: Acetoacetate:CoA ligase (AMP-forming) | ATP + CoA + Acetoacetate => PPi + AMP + H+ + Acetoacetyl-CoA | cytosol | 6.2.1.16 | 47715_._280_._peg_._2227 | -